Sulfur metabolism in Rhizobium johnstonii 3841
Subsystem of Rhizobium leguminosarum bv. viciae 3841 (ModelSEED/ProjectNotebooks), a genome-scale metabolic model of Rhizobium johnstonii 3841. It holds 3 reactions and 4 genes.
The model file names no subsystems; reactions are grouped by the subsystem or pathway that their identifiers have in BiGG, VMH, KEGG or MetaCyc, so a group may be only a fragment of its pathway.

- methanesulfonate + flavin_mononucleotide reduced_C17H22N4O9P + O2 => H2O + Sulfite + Formaldehyde + FMN in the cytosol. FMNH2-dependent monooxygenase (methanesulfonate) (EC 1.14.14.34), encoded by peg_2861 or peg_6896.
- 4 H+ + 3 NADPH + Sulfite => 3 NADP + H2S + 3 H2O in the cytosol. hydrogen-sulfide:NADP+ oxidoreductase (EC 1.8.1.2, 1.8.2.2), encoded by peg_2370.
- trdrd + 3-phosphoadenylylsulfate => Adenosine 3-5-bisphosphate + Sulfite + trdox in the cytosol. adenosine 3',5'-bisphosphate,sulfite:oxidized-thioredoxin oxidoreductase (EC 1.8.4.8), encoded by peg_1315.

Genes: peg_2861, peg_6896, peg_1315, peg_2370